Lipopolysaccharide biosynthesis in Escherichia coli p0305293 10
Subsystem of AGORA2 Escherichia coli p0305293 10, a genome-scale metabolic model of Escherichia coli p0305293 10, version 2.01. It holds 30 reactions and 22 genes.

reaction | equation | compartment | EC | gene rule | PMID
KDOPSr: 3-deoxy-D-manno-octulosonic-acid 8-phosphate synthease, reversible | D-Arabinose 5-phosphate + Water + Phosphoenolpyruvate <=> 3-Deoxy-D-manno-octulosonate 8-phosphate + hydrogenphosphate | cytosol | 2.5.1.55 | ECP030529310_RS15985 | -
KDOPP: 3-deoxy-manno-octulosonate-8-phosphatase | Water + 3-Deoxy-D-manno-octulosonate 8-phosphate => 3-Deoxy-D-manno-2-octulosonate + hydrogenphosphate | cytosol | 3.1.3.45 | ECP030529310_RS06075 | -
KDOCT2: 3-deoxy-manno-octulosonate cytidylyltransferase | CTP + 3-Deoxy-D-manno-2-octulosonate => CMP-3-deoxy-D-manno-octulosonate + Diphosphate | cytosol | 2.7.7.38 | ECP030529310_RS17485 | -
CDOSKT: 3-deoxy-D-manno-octulosonic acid transferase | CMP-3-deoxy-D-manno-octulosonate + KDO-lipid IV(A) <=> CMP + proton + KDO(2)-lipid IV(A) | cytosol | 2.4.99.13 | - | -
EDTXS1: Endotoxin Synthesis (lauroyl transferase) | Dodecanoyl-ACP (n-C12:0ACP) + KDO(2)-lipid IV(A) => acyl carrier protein + KDO(2)-lipid IV(A) with laurate | cytosol | 2.3.1.- | ECP030529310_RS12625 or ECP030529310_RS16840 or ECP030529310_RS10355 | -
EDTXS2: Endotoxin Synthesis (myristoyl transferase) | KDO(2)-lipid IV(A) with laurate + Myristoyl-ACP (n-C14:0ACP) => acyl carrier protein + KDO(2)-lipid (A) | cytosol | 2.3.1.- | - | -
HEPT1: heptosyltransferase I (LPS core synthesis) | ADP-L-glycero-D-manno-heptose + KDO(2)-lipid (A) => ADP + proton + heptosyl-kdo2-lipidA | cytosol | 2.4.1.- | ECP030529310_RS04115 | -
HEPT2: heptosyltransferase II (LPS core synthesis) | ADP-L-glycero-D-manno-heptose + heptosyl-kdo2-lipidA => ADP + proton + heptosyl-heptosyl-kdo2-lipidA | cytosol | 2.4.1.- | ECP030529310_RS04120 | -
HEPK1: LPS heptose kinase I (LPS core synthesis) | ATP + heptosyl-heptosyl-kdo2-lipidA => ADP + proton + phospho-heptosyl-heptosyl-kdo2-lipidA | cytosol | 2.7.1.166 | ECP030529310_RS04090 | -
HEPT3: heptosyltransferase III (LPS core synthesis) | ADP-L-glycero-D-manno-heptose + phospho-heptosyl-heptosyl-kdo2-lipidA => ADP + proton + heptosyl-phospho-heptosyl-heptosyl-kdo2-lipidA | cytosol | 2.4.1.- | ECP030529310_RS04080 | -
HEPK2: LPS heptose kinase II (LPS core synthesis) | ATP + heptosyl-phospho-heptosyl-heptosyl-kdo2-lipidA => ADP + proton + phospho-heptosyl-phospho-heptosyl-heptosyl-kdo2-lipidA | cytosol | 2.7.1.167 | ECP030529310_RS0126175 | -
MOAT3C: 3-deoxy-D-manno-octulosonic acid transferase III (LPS core biosynthesis) | CMP-3-deoxy-D-manno-octulosonate + phospho-heptosyl-phospho-heptosyl-heptosyl-kdo2-lipidA => CMP + proton + kdo-phospho-heptosyl-phospho-heptosyl-heptosyl-kdo2-lipidA | cytosol | 2.4.99.12 | - | -
RHAT1: rhamnosyltransferase I (LPS core biosynthesis) | dTDP-L-rhamnose + kdo-phospho-heptosyl-phospho-heptosyl-heptosyl-kdo2-lipidA => dTDP + proton + inner core oligosaccharide lipid A (E coli) | cytosol | 2.4.1.- | - | -
GLCTR1: glucosyltransferase I (LPS core synthesis) | inner core oligosaccharide lipid A (E coli) + UDPglucose => glucosyl-inner core oligosaccharide lipid A + proton + UDP | cytosol | 2.4.1.- | ECP030529310_RS04085 | -
GALT1: galactosyltransferase I (LPS core synthesis) | glucosyl-inner core oligosaccharide lipid A + UDPglucose => galactosyl-glucosyl-inner core oligosaccharide lipid A + proton + UDP | cytosol | 2.4.1.- | - | -
GLCTR2: glucosyltransferase II (LPS core synthesis) | galactosyl-glucosyl-inner core oligosaccharide lipid A + UDPglucose => glucosyl-galactosyl-glucosyl-inner core oligosaccharide lipid A + proton + UDP | cytosol | 2.4.1.- | ECP030529310_RS04095 | -
GLCTR3: glucosyltransferase III (LPS core synthesis) | glucosyl-galactosyl-glucosyl-inner core oligosaccharide lipid A + UDPglucose => glucosyl-glucosyl-galactosyl-glucosyl-inner core oligosaccharide lipid A + proton + UDP | cytosol | 2.4.1.- | - | -
HEPT4: heptosyltransferase IV (LPS core synthesis) | ADP-L-glycero-D-manno-heptose + glucosyl-glucosyl-galactosyl-glucosyl-inner core oligosaccharide lipid A => ADP + core oligosaccharide lipid A + proton | cytosol | 2.4.1.56 | ECP030529310_RS04105 | -
MOAT: 3-deoxy-D-manno-octulosonic acid transferase | CMP-3-deoxy-D-manno-octulosonate + 2,3,23-Tetrakis(beta-hydroxymyristoyl)-D-glucosaminyl-1,6-beta-D-glucosamine 1,4-bisphosphate => CMP + proton + KDO-lipid IV(A) | cytosol | 2.4.99.12 | - | -
S7PIr: sedoheptulose 7-phosphate isomerase (reversible) | Sedoheptulose 7-phosphate <=> D-Glycero-D-manno-heptose 7-phosphate | cytosol | 5.3.1.- | - | -
GMHEPK: D-glycero-D-manno-heptose 7-phosphate kinase | ATP + D-Glycero-D-manno-heptose 7-phosphate => ADP + D-Glycero-D-manno-heptose 1,7-bisphosphate + proton | cytosol | 2.7.1.167, 2.7.7.70 | - | -
GMHEPPA: D-glycero-D-manno-heptose 1,7-bisphosphate phosphatase | D-Glycero-D-manno-heptose 1,7-bisphosphate + Water => D-Glycero-D-manno-heptose 1-phosphate + hydrogenphosphate | cytosol | 3.1.3.82, 3.1.3.83 | ECP030529310_RS21155 | -
GMHEPAT: D-glycero-D-manno-hepose 1-phosphate adenyltransferase | ATP + D-Glycero-D-manno-heptose 1-phosphate + proton => ADP-D-glycero-D-manno-heptose + Diphosphate | cytosol | 2.7.1.167, 2.7.7.70 | - | -
AGMHE: ADP-D-glycero-D-manno-heptose epimerase | ADP-D-glycero-D-manno-heptose => ADP-L-glycero-D-manno-heptose | cytosol | 5.1.3.20 | ECP030529310_RS04125 | -
TDPDRRr: dTDP-4-dehydrorhamnose reductase, reversible | dTDP-4-dehydro-6-deoxy-L-mannose(2-) + proton + Nicotinamide adenine dinucleotide phosphate - reduced <=> dTDP-L-rhamnose + Nicotinamide adenine dinucleotide phosphate | cytosol | 1.1.1.133 | ECP030529310_RS11905 | -
UHGADA: UDP-3-O-acetylglucosamine deacetylase | Water + UDP-3-O-(3-hydroxytetradecanoyl)-N-acetylglucosamine => Acetate + UDP-3-O-(3-hydroxytetradecanoyl)-D-glucosamine | cytosol | 3.5.1.108 | ECP030529310_RS21650 | -
U23GAAT: UDP-3-O-(3-hydroxymyristoyl)glucosamine acyltransferase | (R)-3-Hydroxytetradecanoyl-[acyl-carrier protein] + UDP-3-O-(3-hydroxytetradecanoyl)-D-glucosamine => acyl carrier protein + proton + UDP-2,3-bis(3-hydroxytetradecanoyl)glucosamine | cytosol | 2.3.1.191 | ECP030529310_RS21265 | -
LPADSS: Lipid A disaccaride synthase | 2,3-Bis(3-hydroxytetradecanoyl)-beta-D-glucosaminyl 1-phosphate + UDP-2,3-bis(3-hydroxytetradecanoyl)glucosamine => proton + Lipid A Disaccharide + UDP | cytosol | 2.4.1.182 | ECP030529310_RS21250 | -
TDSK: Tetraacyldisaccharide 4kinase | ATP + Lipid A Disaccharide => ADP + proton + 2,3,23-Tetrakis(beta-hydroxymyristoyl)-D-glucosaminyl-1,6-beta-D-glucosamine 1,4-bisphosphate | cytosol | 2.7.1.130 | ECP030529310_RS17500 | -
USHD: UDP-sugar hydrolase | Water + UDP-2,3-bis(3-hydroxytetradecanoyl)glucosamine => 2 proton + 2,3-Bis(3-hydroxytetradecanoyl)-beta-D-glucosaminyl 1-phosphate + UMP | cytosol | 3.6.1.45 | ECP030529310_RS19600 | -